One subsystem of Diaphorobacter-nitroreducens (paromita98/RECONSTRUCTION-OF-GENOME-SCALE-METABOLIC-MODEL), a genome-scale metabolic model of Diaphorobacter nitroreducens: 7 reactions and 2 genes.

reaction | equation | compartment | EC | gene rule | PMID
L-Aspartate:2-oxoglutarate aminotransferase | 2-Oxoglutarate + L-Aspartate ⇌ L-Glutamate + Oxaloacetate | cytosol | 2.6.1.1 | NZ_CP016278_1_1313498_1314667 | -
L-Phenylalanine:2-oxoglutarate aminotransferase | 2-Oxoglutarate + L-Phenylalanine ⇌ L-Glutamate + Phenylpyruvate | cytosol | 2.6.1.57 | NZ_CP016278_1_1313498_1314667 | -
L-Tyrosine:2-oxoglutarate aminotransferase | 2-Oxoglutarate + L-Tyrosine ⇌ L-Glutamate + p-hydroxyphenylpyruvate | cytosol | 2.6.1.57 | NZ_CP016278_1_1313498_1314667 | -
L-Cysteine:2-oxoglutarate aminotransferase | 2-Oxoglutarate + L-Cysteine ⇌ L-Glutamate + Mercaptopyruvate | cytosol | 2.6.1.1 | NZ_CP016278_1_1313498_1314667 | -
L-Cysteate:2-oxoglutarate aminotransferase | 2-Oxoglutarate + L-Cysteate ⇌ L-Glutamate + 3-Sulfopyruvate | cytosol | 2.6.1.1 | NZ_CP016278_1_1313498_1314667 | -
3-Sulfino-L-alanine:2-oxoglutarate aminotransferase | 2-Oxoglutarate + 3-Sulfinoalanine ⇌ L-Glutamate + 3-Sulfinopyruvate | cytosol | 2.6.1.1 | NZ_CP016278_1_1313498_1314667 | -
L-erythro-4-Hydroxyglutamate:2-oxoglutarate aminotransferase | 2-Oxoglutarate + (2S,4R)-2-amino-4-hydroxypentanedioate ⇌ L-Glutamate + (2R)-2-hydroxy-4-oxopentanedioate | cytosol | 2.6.1.1 | NZ_CP016278_1_1313498_1314667 or NZ_CP016278_1_2752328_2753098 | -

Subsystem: L-aspartate degradation I